One subsystem of EMBL GEMs Lactobacillus algidus DSM 15638, a genome-scale metabolic model of Lactobacillus algidus DSM 15638: 4 reactions and 4 genes.
The model file names no subsystems; reactions are grouped by the subsystem or pathway that their identifiers have in BiGG, VMH, KEGG or MetaCyc, so a group may be only a fragment of its pathway.

- AMP + Inorganic triphosphate <=> ADP + Diphosphate in the cytosol. Adenylate kinase (Inorganic triphosphate) (EC 2.7.4.3), encoded by WP_057974654.1.
- CMP + H+ + H2O => Ammonium + UMP in the cytosol. CMP deaminase (EC 3.5.4.12), encoded by AC19D9_RS06880 [WP_057973906_1].
- ATP + Ammonium + UTP => ADP + CTP + 2 H+ + Phosphate in the cytosol. CTP synthase  NH3 (EC 6.3.4.2), encoded by AC19D9_RS04285 [WP_057974452_1].
- H+ + H2O + 5-Methylcytosine <=> Ammonium + Thymine in the cytosol. 5-Methylcytosine aminohydrolase (EC 3.5.4.1), encoded by tadA [WP_057974250_1].

Subsystem: Nucleotide Metabolism